A KEGG organism pathway
Organism: Pedobacter sp. D749 (Prokaryotes > Bacteria > Bacteroidota > Pedobacter)
Projected from a reference pathway through KEGG orthologs, so not all of it need apply to this organism.
Only part of this genome's gene assignments is listed here.

[Reaction sequence 1 (genes listed for only part of it)]
1) Acetyl-[acyl-carrier protein] + Malonyl-[acyl-carrier protein] => Acetoacetyl-[acp]. Acetyl-[acyl-carrier protein] + Malonyl-[acyl-carrier protein] <=> Acetoacetyl-[acp] + CO2 + Acyl-carrier protein (R04355, EC 2.3.1.179). Catalysed by 3-oxoacyl-[acyl-carrier-protein] synthase II: fabF (KYH19_09160), fabF (KYH19_22795).
2) Acetoacetyl-[acp] <=> (3R)-3-Hydroxybutanoyl-[acyl-carrier protein]. (3R)-3-Hydroxybutanoyl-[acyl-carrier protein] + NADP+ <=> Acetoacetyl-[acp] + NADPH + H+ (R04533, EC 1.1.1.100). Catalysed by 3-oxoacyl-[acyl-carrier protein] reductase: fabG (KYH19_14760).
3) (3R)-3-Hydroxybutanoyl-[acyl-carrier protein] <=> But-2-enoyl-[acyl-carrier protein]. Reaction R04428.
4) But-2-enoyl-[acyl-carrier protein] <=> Butyryl-[acp]. Reaction R04429 or R04430.
5) Butyryl-[acp] + Malonyl-[acyl-carrier protein] => 3-Oxohexanoyl-[acp]. Butyryl-[acp] + Malonyl-[acyl-carrier protein] <=> 3-Oxohexanoyl-[acp] + CO2 + Acyl-carrier protein (R04952, EC 2.3.1.179). Catalysed by 3-oxoacyl-[acyl-carrier-protein] synthase II: fabF.
6) 3-Oxohexanoyl-[acp] <=> (3R)-3-Hydroxyhexanoyl-[acyl-carrier protein]. (3R)-3-Hydroxyhexanoyl-[acyl-carrier protein] + NADP+ <=> 3-Oxohexanoyl-[acp] + NADPH + H+ (R04953, EC 1.1.1.100). Catalysed by 3-oxoacyl-[acyl-carrier protein] reductase: fabG.
7) (3R)-3-Hydroxyhexanoyl-[acyl-carrier protein] <=> trans-Hex-2-enoyl-[acp]. Reaction R04954.
8) trans-Hex-2-enoyl-[acp] <=> Hexanoyl-[acp]. Reaction R04955 or R04956.
9) Hexanoyl-[acp] + Malonyl-[acyl-carrier protein] => 3-Oxooctanoyl-[acp]. Hexanoyl-[acp] + Malonyl-[acyl-carrier protein] <=> 3-Oxooctanoyl-[acp] + CO2 + Acyl-carrier protein (R04957, EC 2.3.1.179). Catalysed by 3-oxoacyl-[acyl-carrier-protein] synthase II: fabF.
10) 3-Oxooctanoyl-[acp] <=> (3R)-3-Hydroxyoctanoyl-[acyl-carrier protein]. (3R)-3-Hydroxyoctanoyl-[acyl-carrier protein] + NADP+ <=> 3-Oxooctanoyl-[acp] + NADPH + H+ (R04536, EC 1.1.1.100). Catalysed by 3-oxoacyl-[acyl-carrier protein] reductase: fabG.
11) (3R)-3-Hydroxyoctanoyl-[acyl-carrier protein] <=> trans-Oct-2-enoyl-[acp]. Reaction R04537.
12) trans-Oct-2-enoyl-[acp] <=> Octanoyl-[acp]. Reaction R04958 or R04959.
13) Octanoyl-[acp] + Malonyl-[acyl-carrier protein] => 3-Oxodecanoyl-[acp]. Octanoyl-[acp] + Malonyl-[acyl-carrier protein] <=> 3-Oxodecanoyl-[acp] + CO2 + Acyl-carrier protein (R04960, EC 2.3.1.179). Catalysed by 3-oxoacyl-[acyl-carrier-protein] synthase II: fabF.
14) 3-Oxodecanoyl-[acp] <=> (3R)-3-Hydroxydecanoyl-[acyl-carrier protein]. (3R)-3-Hydroxydecanoyl-[acyl-carrier protein] + NADP+ <=> 3-Oxodecanoyl-[acp] + NADPH (R04534, EC 1.1.1.100). Catalysed by 3-oxoacyl-[acyl-carrier protein] reductase: fabG.
15) (3R)-3-Hydroxydecanoyl-[acyl-carrier protein] <=> trans-Dec-2-enoyl-[acp]. Reaction R04535.
16) trans-Dec-2-enoyl-[acp] <=> Decanoyl-[acp]. Reaction R04961 or R04962.
17) Decanoyl-[acp] + Malonyl-[acyl-carrier protein] => 3-Oxododecanoyl-[acp]. Decanoyl-[acp] + Malonyl-[acyl-carrier protein] <=> 3-Oxododecanoyl-[acp] + CO2 + Acyl-carrier protein (R04963, EC 2.3.1.179). Catalysed by 3-oxoacyl-[acyl-carrier-protein] synthase II: fabF.
18) 3-Oxododecanoyl-[acp] <=> (3R)-3-Hydroxydodecanoyl-[acyl-carrier protein]. (3R)-3-Hydroxydodecanoyl-[acyl-carrier protein] + NADP+ <=> 3-Oxododecanoyl-[acp] + NADPH + H+ (R04964, EC 1.1.1.100). Catalysed by 3-oxoacyl-[acyl-carrier protein] reductase: fabG.
19) (3R)-3-Hydroxydodecanoyl-[acyl-carrier protein] <=> trans-Dodec-2-enoyl-[acp]. Reaction R04965.
20) trans-Dodec-2-enoyl-[acp] <=> Dodecanoyl-[acyl-carrier protein]. Reaction R04724 or R04725.
21) Dodecanoyl-[acyl-carrier protein] + Malonyl-[acyl-carrier protein] => 3-Oxotetradecanoyl-[acp]. Dodecanoyl-[acyl-carrier protein] + Malonyl-[acyl-carrier protein] <=> 3-Oxotetradecanoyl-[acp] + CO2 + Acyl-carrier protein (R04726, EC 2.3.1.179). Catalysed by 3-oxoacyl-[acyl-carrier-protein] synthase II: fabF.
22) 3-Oxotetradecanoyl-[acp] <=> (3R)-3-Hydroxytetradecanoyl-[acyl-carrier protein]. (3R)-3-Hydroxytetradecanoyl-[acyl-carrier protein] + NADP+ <=> 3-Oxotetradecanoyl-[acp] + NADPH + H+ (R04566, EC 1.1.1.100). Catalysed by 3-oxoacyl-[acyl-carrier protein] reductase: fabG.
23) (3R)-3-Hydroxytetradecanoyl-[acyl-carrier protein] <=> trans-Tetradec-2-enoyl-[acp]. Reaction R04568.
24) trans-Tetradec-2-enoyl-[acp] <=> Tetradecanoyl-[acp]. Reaction R04966 or R04967.
25) Tetradecanoyl-[acp] + Malonyl-[acyl-carrier protein] => 3-Oxohexadecanoyl-[acp]. Tetradecanoyl-[acp] + Malonyl-[acyl-carrier protein] <=> 3-Oxohexadecanoyl-[acp] + CO2 + Acyl-carrier protein (R04968, EC 2.3.1.179). Catalysed by 3-oxoacyl-[acyl-carrier-protein] synthase II: fabF.
26) 3-Oxohexadecanoyl-[acp] <=> (3R)-3-Hydroxypalmitoyl-[acyl-carrier protein]. (3R)-3-Hydroxypalmitoyl-[acyl-carrier protein] + NADP+ <=> 3-Oxohexadecanoyl-[acp] + NADPH + H+ (R04543, EC 1.1.1.100). Catalysed by 3-oxoacyl-[acyl-carrier protein] reductase: fabG.
27) (3R)-3-Hydroxypalmitoyl-[acyl-carrier protein] <=> trans-Hexadec-2-enoyl-[acp]. Reaction R04544.
28) trans-Hexadec-2-enoyl-[acp] <=> Hexadecanoyl-[acp]. Reaction R04969 or R04970.

[Further reactions]
- Acetyl-CoA <=> Malonyl-CoA. ATP + Acetyl-CoA + HCO3- <=> ADP + Orthophosphate + Malonyl-CoA (R00742, EC 6.4.1.2). Catalysed by acetyl-CoA carboxylase, biotin carboxylase subunit: accC (KYH19_02120), accC (KYH19_23160); acetyl-CoA carboxylase carboxyl transferase subunit beta: accD (KYH19_12570); acetyl-CoA carboxylase biotin carboxyl carrier protein: accB (KYH19_23165).
- Malonyl-CoA => Malonyl-[acyl-carrier protein]. Malonyl-CoA + Acyl-carrier protein <=> CoA + Malonyl-[acyl-carrier protein] (R01626, EC 2.3.1.39). Catalysed by [acyl-carrier-protein] S-malonyltransferase: fabD (KYH19_19785).
- Hexadecanoic acid => Palmitoyl-CoA. ATP + Hexadecanoic acid + CoA <=> AMP + Palmitoyl-CoA + Diphosphate (R01280, EC 6.2.1.3). Catalysed by long-chain-fatty-acid---CoA ligase: KYH19_10650.
- Acyl-[acyl-carrier protein] + Malonyl-[acyl-carrier protein] => 3-Oxoacyl-[acyl-carrier protein]. Acyl-[acyl-carrier protein] + Malonyl-[acyl-carrier protein] <=> 3-Oxoacyl-[acyl-carrier protein] + CO2 + Acyl-carrier protein (R02768, EC 2.3.1.179). Catalysed by 3-oxoacyl-[acyl-carrier-protein] synthase II: fabF.
- 3-Oxoacyl-[acyl-carrier protein] <=> (3R)-3-Hydroxyacyl-[acyl-carrier protein]. (3R)-3-Hydroxyacyl-[acyl-carrier protein] + NADP+ <=> 3-Oxoacyl-[acyl-carrier protein] + NADPH + H+ (R02767, EC 1.1.1.100). Catalysed by 3-oxoacyl-[acyl-carrier protein] reductase: fabG.
- Hexadecanoyl-[acp] + Malonyl-[acyl-carrier protein] => 3-Oxostearoyl-[acp]. Hexadecanoyl-[acp] + Malonyl-[acyl-carrier protein] <=> 3-Oxostearoyl-[acp] + Acyl-carrier protein + CO2 (R07762, EC 2.3.1.179). Catalysed by 3-oxoacyl-[acyl-carrier-protein] synthase II: fabF.
- 3-Oxostearoyl-[acp] <=> (3R)-3-Hydroxyoctadecanoyl-[acyl-carrier protein]. 3-Oxostearoyl-[acp] + NADPH + H+ <=> (3R)-3-Hydroxyoctadecanoyl-[acyl-carrier protein] + NADP+ (R07763, EC 1.1.1.100). Catalysed by 3-oxoacyl-[acyl-carrier protein] reductase: fabG.
- Long-chain fatty acid => Long-chain acyl-CoA. ATP + Long-chain fatty acid + CoA <=> AMP + Diphosphate + Long-chain acyl-CoA (R00390, EC 6.2.1.3). Catalysed by long-chain-fatty-acid---CoA ligase: KYH19_10650.

The pathway described above: Fatty acid biosynthesis - Pedobacter sp. D749
KEGG pathway pev00061
Class: Metabolism > Lipid metabolism

[Modules complete in this genome]
- beta-Oxidation, acyl-CoA synthesis (M00086)
- Fatty acid biosynthesis, elongation (M00083)
